# Styrene degradation - Cellulomonas sp. NTE-D12
KEGG pathway celn00643
Organism: Cellulomonas sp. NTE-D12 (Prokaryotes > Bacteria > Actinomycetota > Cellulomonas)
The steps and any description are KEGG's general ones. This genome's genes are matched to them by orthology.
Only part of this genome's gene assignments is listed here.
Class: Metabolism > Xenobiotics biodegradation and metabolism

Reactions
* Lactoyl-CoA => (S)-Lactate. Lactoyl-CoA + Acetate <=> (S)-Lactate + Acetyl-CoA (R05508, EC 2.8.3.1). Catalysed by propionate CoA-transferase: CELD12_01690.
* 3-Vinylcatechol => 2-Hydroxy-6-oxoocta-2,4,7-trienoate. 3-Vinylcatechol + Oxygen <=> 2-Hydroxy-6-oxoocta-2,4,7-trienoate (R05404, EC 1.13.11.2). Catalysed by catechol 2,3-dioxygenase: CELD12_13170.
